staurosporine biosynthesis in an organism or community that the file does not name
Subsystem of Generated from BioCyc Pathway/Genome Database (bernardnguyen/RetSynth), a genome-scale metabolic model of an organism or community that the file does not name. It holds 5 reactions and 4 genes.

- K-252c + dTDP-L-ristosamine -> H+ + holyrine A + dTDP in the CCO-CYTOSOL. RXN-10931 (EC 2.4.1.-), encoded by G-11587.
- holyrine A + oxygen + a reduced electron acceptor -> holyrine B + H2O + an oxidized electron acceptor in the CCO-CYTOSOL. RXN-10932, encoded by G-11586.
- holyrine B -> 3'-O-demethyl-4'-N-demethyl-staurosporine + H2O in the CCO-CYTOSOL. RXN-10930, encoded by G-11586.
- 3'-O-demethyl-4'-N-demethyl-staurosporine + S-adenosyl-L-methionine -> 3'-O-demethyl-staurosporine + S-adenosyl-L-homocysteine + H+ in the CCO-CYTOSOL. RXN-10929 (EC 2.1.1.-), encoded by G-11585.
- 3'-O-demethyl-staurosporine + S-adenosyl-L-methionine -> staurosporine + S-adenosyl-L-homocysteine + H+ in the CCO-CYTOSOL. 2.1.1.139-RXN, encoded by G-11584.

Genes: G-11587, G-11586, G-11585, G-11584